SRR9275525.asm1 (Gibbons-Lab/2021_microbiome_course_data): Fatty acid activation
Organism: an organism or community that the file does not name
7 reactions and 5 genes.
The model file names no subsystems; reactions are grouped by the subsystem or pathway that their identifiers have in BiGG, VMH, KEGG or MetaCyc, so a group may be only a fragment of its pathway.

reaction | equation | compartment | EC | gene rule | PMID
Fatty acid  CoA ligase  hexadecanoate | ATP + CoA + Hexadecanoate (n-C16:0) => AMP + Palmitoyl-CoA (n-C16:0CoA) + Diphosphate | cytosol | 6.2.1.3 | k141_15_33 or k141_15_38 or k141_15_92 or k141_18_28 | -
Fatty acid  CoA ligase  hexadecenoate | ATP + CoA + Hexadecenoate (n-C16:1) => AMP + Hexadecenoyl-CoA (n-C16:1CoA) + Diphosphate | cytosol | - | k141_15_33 or k141_15_92 or k141_18_28 | -
Fatty acid  CoA ligase  octadecanoate | ATP + CoA + Octadecanoate (n-C18:0) => AMP + Diphosphate + Stearoyl-CoA (n-C18:0CoA) | cytosol | 6.2.1.3 | k141_15_33 or k141_15_92 or k141_18_28 | -
Fatty acid  CoA ligase  octadecenoate | ATP + CoA + Octadecenoate (n-C18:1) => AMP + Octadecenoyl-CoA (n-C18:1CoA) + Diphosphate | cytosol | - | k141_15_33 or k141_15_92 or k141_17_279 or k141_18_28 | -
Fatty-acid--CoA ligase | ATP + CoA + Vaccenic acid => AMP + Diphosphate + Vaccenyl coenzyme A | cytosol | - | k141_18_28 | -
Linoleic acid:CoA ligase (AMP-forming) | ATP + CoA + Linoleic acid (all cis C18:2) n-6 => AMP + Linoleic coenzyme A + Diphosphate | cytosol | 6.2.1.3 | k141_15_33 or k141_15_92 or k141_18_28 | -
Fatty-acid--CoA ligase (octanoate) | ATP + CoA + Octanoate (n-C8:0) => AMP + Octanoyl-CoA (n-C8:0CoA) + Diphosphate | cytosol | 6.2.1.3 | k141_15_33 or k141_15_92 or k141_18_28 | -

Genes: k141_15_33, k141_15_38, k141_15_92, k141_18_28, k141_17_279